Cardiolipin Biosynthesis CL(i-12:0/19:0/i-19:0/25:0) (SMP0328022)

Organism: Mus musculus
Category: Metabolite Pathway / Metabolic

Description
Cardiolipin (CL) is an important component of the inner mitochondrial membrane where it constitutes about 20% of the total lipid composition. It is essential for the optimal function of numerous enzymes that are involved in mitochondrial energy metabolism (Wikipedia). Cardiolipin biosynthesis occurs mainly in the mitochondria, but there also exists an alternative synthesis route for CDP-diacylglycerol that takes place in the endoplasmic reticulum. This second route may supplement this pathway. All membrane-localized enzymes are coloured dark green in the image. First, dihydroxyacetone phosphate (or glycerone phosphate) from glycolysis is used by the cytosolic enzyme glycerol-3-phosphate dehydrogenase [NAD(+)] to synthesize sn-glycerol 3-phosphate. Second, the mitochondrial outer membrane enzyme glycerol-3-phosphate acyltransferase esterifies an acyl-group to the sn-1 position of sn-glycerol 3-phosphate to form 1-acyl-sn-glycerol 3-phosphate (lysophosphatidic acid or LPA). Third, the enzyme 1-acyl-sn-glycerol-3-phosphate acyltransferase converts LPA into phosphatidic acid (PA or 1,2-diacyl-sn-glycerol 3-phosphate) by esterifying an acyl-group to the sn-2 position of the glycerol backbone. PA is then transferred to the inner mitochondrial membrane to continue cardiolipin synthesis. Fourth, magnesium-dependent phosphatidate cytidylyltransferase catalyzes the conversion of PA into CDP-diacylglycerol. Fifth, CDP-diacylglycerol--glycerol-3-phosphate 3-phosphatidyltransferase synthesizes phosphatidylglycerophosphate (PGP). Sixth, phosphatidylglycerophosphatase and protein-tyrosine phosphatase dephosphorylates PGP to form phosphatidylglycerol (PG). Last, cardiolipin synthase catalyzes the synthesis of cardiolipin by transferring a phosphatidyl group from a second CDP-diacylglycerol to PG. It requires a divalent metal cation cofactor.

Proteins
Glycerol-3-phosphate dehydrogenase [NAD(+)], cytoplasmic (Gpd1, P13707); Glycerol-3-phosphate dehydrogenase [NAD(+)], cytoplasmic (Gpd1, Q5DTS5); 1-Acyl-sn-glycerol-3-phosphate acyltransferase epsilon (Agpat5, Q9D1E8); 1-acyl-sn-glycerol-3-phosphate acyltransferase epsilon (Agpat5, Q8CGN6); Phosphatidate cytidylyltransferase 2 (Cds2, Q99L43); Phosphatidate cytidylyltransferase 2 (Cds2, Q6NSU1); CDP-diacylglycerol--glycerol-3-phosphate 3-phosphatidyltransferase, mitochondrial (Pgs1, Q8BHF7); CDP-diacylglycerol--glycerol-3-phosphate 3-phosphatidyltransferase, mitochondrial (Pgs1, Q8R4R7); Phosphatidylglycerophosphatase and protein-tyrosine phosphatase 1 (Ptpmt1, Q66GT5); Phosphatidylglycerophosphatase and protein-tyrosine phosphatase 1 (Ptpmt1, Q9D622); Glycerol-3-phosphate acyltransferase; Cardiolipin synthase

Genes in the diagram
Gpam, Crls1

Metabolites
Coenzyme A; Cytidine monophosphate; Cytidine triphosphate; Dihydroxyacetone phosphate; Glycerol 3-phosphate; Hydrogen Ion; Isododecanoyl-CoA; LysoPA(i-12:0/0:0); NAD; NADH; Nonadecanoyl-CoA; PG(16:0/16:0); Phosphate; Pyrophosphate; Water

Reactions among these elements
1. Dihydroxyacetone phosphate + NADH => Glycerol 3-phosphate + NAD; enzyme: Glycerol-3-phosphate dehydrogenase [NAD(+)], cytoplasmic (Gpd1)
2. Isododecanoyl-CoA + Glycerol 3-phosphate => Coenzyme A + LysoPA(i-12:0/0:0); enzyme: Glycerol-3-phosphate acyltransferase

References
PMID 3027100, PMID 3755721, PMID 3015943, PMID 1721057, PMID 16682971, PMID 16141072